Nitrogen metabolism in Pyrolobus fumarii (strain DSM 11204 / 1A)
Subsystem of Path2Models BMID000000140676, a genome-scale metabolic model of Pyrolobus fumarii (strain DSM 11204 / 1A). It holds 12 reactions and 12 genes.
The model assigns no subsystems; reactions are grouped by the KEGG pathway of their KEGG reaction, so a group may be only a fragment of its pathway. Arrows are two-way because the pipeline did not curate directions.

1. L-Glutamate:ammonia ligase (ADP-forming), EC 6.3.1.2
   H(+) + L-glutamine zwitterion + ADP + phosphate <=> NH4(+) + ATP + L-glutamate  (intracellular)
   Genes: glnA or MetaCyc_GHUY_1590_MONOMER

2. L-Glutamate:NADP+ oxidoreductase (transaminating), EC 1.4.1.13
   H(+) + 2-oxoglutarate + L-glutamine zwitterion + NADPH <=> NADP(+) + 2 L-glutamate  (intracellular)
   Genes: PYRFU_RS00395 or PYRFU_RS02975 or PYRFU_RS03070

3. L-glutamate:NAD+ oxidoreductase (transaminating), EC 1.4.1.14
   H(+) + NADH(2-) + 2-oxoglutarate + L-glutamine zwitterion <=> NAD(+) + 2 L-glutamate  (intracellular)
   Genes: PYRFU_RS00395 or PYRFU_RS02975 or PYRFU_RS03070

4. L-glutamate:NAD+ oxidoreductase (deaminating), EC 1.4.1.2, 1.4.1.3, 1.4.1.4
   H2O + NAD(+) + L-glutamate <=> H(+) + NADH(2-) + NH4(+) + 2-oxoglutarate  (intracellular)
   Genes: PYRFU_RS00395 or PYRFU_RS02975

5. L-Glutamate:NADP+ oxidoreductase (deaminating), EC 1.4.1.13, 1.4.1.2, 1.4.1.3, 1.4.1.4
   H2O + NADP(+) + L-glutamate <=> H(+) + NH4(+) + 2-oxoglutarate + NADPH  (intracellular)
   Genes: PYRFU_RS00395 or PYRFU_RS02975

6. L-glutamate:ferredoxin oxidoreductase (transaminating), EC 1.4.7.1
   2 H(+) + 2 reduced ferredoxin + 2-oxoglutarate + L-glutamine zwitterion <=> 2 oxidized ferredoxin + 2 L-glutamate  (intracellular)
   Genes: MetaCyc_GHUY_1487_MONOMER

7. nitrite:ferredoxin oxidoreductase, EC 1.7.7.2
   nitrite + 2 oxidized ferredoxin + H2O <=> 2 reduced ferredoxin + nitrate  (intracellular)
   Genes: MetaCyc_GHUY_1371_MONOMER

8. nitrite:acceptor oxidoreductase, EC 1.7.99.4
   nitrite + H2O + an oxidized electron acceptor <=> nitrate + AH2  (intracellular)
   Genes: MetaCyc_GHUY_1371_MONOMER or MetaCyc_GHUY_1372_MONOMER

9. nitrite:NADP+ oxidoreductase, EC 1.7.1.1, 1.7.1.2, 1.7.1.3
   H(+) + nitrate + NADPH <=> nitrite + H2O + NADP(+)  (intracellular)
   Genes: MetaCyc_GHUY_1371_MONOMER

10. nitrite:NAD+ oxidoreductase, EC 1.17.3.2, 1.7.1.1, 1.7.1.2
   H(+) + NADH(2-) + nitrate <=> nitrite + H2O + NAD(+)  (intracellular)

11. Nitrile aminohydrolase, EC 3.5.5.1, 3.5.5.2, 3.5.5.5, 3.5.5.7
   2 H2O + a nitrile <=> NH4(+) + fatty acid anion  (intracellular)
   Genes: MetaCyc_GHUY_679_MONOMER or MetaCyc_GHUY_1797_MONOMER

12. Carbon-dioxide:ammonia ligase (ADP-forming,carbamate-phosphorylating), EC 6.3.4.16
   3 H(+) + carbamoyl phosphate(2-) + 2 ADP + phosphate <=> CO(2) + NH4(+) + H2O + 2 ATP  (intracellular)
   Genes: MetaCyc_GHUY_783_MONOMER or MetaCyc_GHUY_784_MONOMER

Genes: PYRFU_RS00395, PYRFU_RS02975, PYRFU_RS03070, glnA, MetaCyc_GHUY_1590_MONOMER, MetaCyc_GHUY_1371_MONOMER, MetaCyc_GHUY_1372_MONOMER, MetaCyc_GHUY_679_MONOMER, MetaCyc_GHUY_1797_MONOMER, MetaCyc_GHUY_783_MONOMER, MetaCyc_GHUY_784_MONOMER, MetaCyc_GHUY_1487_MONOMER